AGORA2 Escherichia coli P0299917 6, a genome-scale metabolic model of Escherichia coli P0299917 6: subsystems with one or two reactions

Carbon fixation pathways in prokaryotes
- 3-hydroxypropanoyl-CoA(4-) <=> H2O + acryloyl-CoA(4-) in the cytosol. 3-Hydroxypropionyl-CoA hydro-lyase, encoded by ECP02999176_RS13435 or ECP02999176_RS21500.

Benzoate degradation
- CoA + 3-Oxoadipyl-CoA => Acetyl-CoA + Succinyl-CoA in the cytosol. 3-oxoadipyl-CoA thiolase (EC 2.3.1.174), no gene assigned.

Aminobenzoate degradation
- 4-nitrophenyl phosphate(2-) + H2O => H+ + phosphate + 4-Hydroxynitrobenzene, p-Nitrophenol in the cytosol. 4-Nitrophenyl phosphate phosphohydrolase (EC 3.1.3.1, 3.1.3.2, 3.1.3.41), encoded by ECP02999176_RS02220.
- Benzamide + H2O => benzoate + Ammonium in the cytosol. Acylamide aminohydrolase (EC 3.5.1.4), encoded by ECP02999176_RS01200.

Beta-alanine metabolism
- 4-Aminobutanal + H2O + NAD+ => 4-Aminobutanoate + 2 H+ + NADH in the cytosol. Aminobutyraldehyde Dehydrogenase (EC 1.2.1.-, 1.2.1.19, 1.2.1.3), encoded by ECP02999176_RS08710.
- L-aspartate + H+ => beta-alanine + CO2 in the cytosol. Aspartate 1-Decarboxylase (EC 4.1.1.11, 4.1.1.15), encoded by 1116052.3.125.peg.

Transport, extracellular
- Benzamide [extracellular space] <=> Benzamide [periplasm]. Benzamide diffusion extracellular to periplasm, no gene assigned.

Biosynthesis of siderophore group nonribosomal peptides
- H2O + Isochorismate => 2,3-Dihydro-2,3-dihydroxybenzoate + Pyruvate in the cytosol. isochorismatase (EC 3.3.2.1), encoded by ECP02999176_RS03205.
- 2,3-Dihydro-2,3-dihydroxybenzoate + NAD+ <=> 2,3-Dihydroxybenzoate + H+ + NADH in the cytosol. 2,3-dihydro-2,3-dihydroxybenzoate dehydrogenase (EC 1.3.1.28), encoded by ECP02999176_RS03210.

Nucleotide sugar metabolism
- dTTP + D-Glucose 1-phosphate + H+ => dTDP-glucose(2-) + Diphosphate in the cytosol. Glucose-1-Phosphate Thymidylyltransferase (EC 2.7.7.24), encoded by ECP02999176_RS02085 or ECP02999176_RS21175.
- dTDP-glucose(2-) => dTDP-4-dehydro-6-deoxy-alpha-D-glucose(2-) + H2O in the cytosol. DTDPglucose 4, 6-Dehydratase (EC 4.2.1.46), encoded by ECP02999176_RS21170.

Heparan sulfate degradation
- H2O + Lactulose => D-Fructose + D-Galactose in the cytosol. B-galactosidase (Lactulose), encoded by 1116052.3.344_12.peg.

tRNA Charging
- L-Glutamyl-tRNA(Glu) + H+ + NADPH => L-Glutamate 1-semialdehyde + NADP+ + tRNA (Glu) in the cytosol. glutamyl-tRNA reductase (EC 1.2.1.70), encoded by ECP02999176_RS07270.
- ATP + L-glutamate + tRNA (Glu) => AMP + L-Glutamyl-tRNA(Glu) + Diphosphate in the cytosol. Glutamyl-tRNA synthetase (EC 6.1.1.17), encoded by ECP02999176_RS13670.

Miscellaneous
- CO2 + H2O <=> H+ + Bicarbonate in the cytosol. Carboxylic Acid Dissociation (EC 4.2.1.1), encoded by ECP02999176_RS00620 or ECP02999176_RS01725.

Squalene and cholesterol synthesis
- Isopentenyl diphosphate <=> Dimethylallyl diphosphate in the cytosol. Isopentenyl-Diphosphate D-Isomerase (EC 5.3.3.2), encoded by ECP02999176_RS16245.

Oxidative phosphorylation
- H2O + Diphosphate => H+ + 2 phosphate in the cytosol. Inorganic Diphosphatase (EC 3.6.1.1), encoded by ECP02999176_RS23560.

Selenoamino acid metabolism
- ATP + H2O + Selenide => AMP + phosphate + Selenophosphate in the cytosol. Selenophosphate Synthase (EC 2.7.9.3), encoded by ECP02999176_RS10500.

Naphthalene degradation
- Naphthyl-2-methyl-succinic acid + Succinyl-CoA <=> Naphthyl-2-methyl-succinyl-CoA + Succinate in the cytosol. Acetyl-CoA:acetoacetyl-CoA transferase, alpha subunit (EC 2.8.3.8) (EC 2.8.3.-), encoded by ECP02999176_RS10130 and ECP02999176_RS10130.